Cardiolipin Biosynthesis CL(13:0/14:0/15:0/24:0) (SMP0225528)

Organism: Homo sapiens
Category: Metabolite Pathway / Metabolic

Description
Cardiolipin (CL) is an important component of the inner mitochondrial membrane where it constitutes about 20% of the total lipid composition. It is essential for the optimal function of numerous enzymes that are involved in mitochondrial energy metabolism (Wikipedia). Cardiolipin biosynthesis occurs mainly in the mitochondria, but there also exists an alternative synthesis route for CDP-diacylglycerol that takes place in the endoplasmic reticulum. This second route may supplement this pathway. All membrane-localized enzymes are coloured dark green in the image. First, dihydroxyacetone phosphate (or glycerone phosphate) from glycolysis is used by the cytosolic enzyme glycerol-3-phosphate dehydrogenase [NAD(+)] to synthesize sn-glycerol 3-phosphate. Second, the mitochondrial outer membrane enzyme glycerol-3-phosphate acyltransferase esterifies an acyl-group to the sn-1 position of sn-glycerol 3-phosphate to form 1-acyl-sn-glycerol 3-phosphate (lysophosphatidic acid or LPA). Third, the enzyme 1-acyl-sn-glycerol-3-phosphate acyltransferase converts LPA into phosphatidic acid (PA or 1,2-diacyl-sn-glycerol 3-phosphate) by esterifying an acyl-group to the sn-2 position of the glycerol backbone. PA is then transferred to the inner mitochondrial membrane to continue cardiolipin synthesis. Fourth, magnesium-dependent phosphatidate cytidylyltransferase catalyzes the conversion of PA into CDP-diacylglycerol. Fifth, CDP-diacylglycerol--glycerol-3-phosphate 3-phosphatidyltransferase synthesizes phosphatidylglycerophosphate (PGP). Sixth, phosphatidylglycerophosphatase and protein-tyrosine phosphatase dephosphorylates PGP to form phosphatidylglycerol (PG). Last, cardiolipin synthase catalyzes the synthesis of cardiolipin by transferring a phosphatidyl group from a second CDP-diacylglycerol to PG. It requires a divalent metal cation cofactor.

Reactions among these elements
1. Dihydroxyacetone phosphate + NADH => Glycerol 3-phosphate + NAD; catalysed by Glycerol-3-phosphate dehydrogenase [NAD(+)], cytoplasmic (GPD1)

Proteins
Glycerol-3-phosphate dehydrogenase [NAD(+)], cytoplasmic (GPD1, P21695); 1-Acyl-sn-glycerol-3-phosphate acyltransferase epsilon (AGPAT5, Q9NUQ2); Phosphatidate cytidylyltransferase 2 (CDS2, O95674); CDP-diacylglycerol--glycerol-3-phosphate 3-phosphatidyltransferase, mitochondrial (PGS1, Q32NB8); Phosphatidylglycerophosphatase and protein-tyrosine phosphatase 1 (PTPMT1, Q8WUK0); Cardiolipin synthase (CRLS1, Q9UJA2); Glycerol-3-phosphate acyltransferase

Genes in the diagram
GPAM

Metabolites
CDP-DG(15:0/24:0); Coenzyme A; Cytidine monophosphate; Cytidine triphosphate; Dihydroxyacetone phosphate; Glycerol 3-phosphate; Hydrogen Ion; NAD; NADH; PG(16:0/16:0); Phosphate; Pyrophosphate; Tetradecanoyl-CoA ; Tridecanoyl-CoA; Water

References
PMID 16678169, PMID 21173190, PMID 22409430, PMID 18238778, PMID 16460752, PMID 24549054, PMID 7772607, PMID 14702039, PMID 17974005